One subsystem of Path2Models BMID000000141791, a genome-scale metabolic model of Burkholderia ambifaria (strain ATCC BAA-244 / AMMD): 2 reactions and 17 genes.
The model assigns no subsystems; reactions are grouped by the KEGG pathway of their KEGG reaction, so a group may be only a fragment of its pathway. Arrows are two-way because the pipeline did not curate directions.

- 2 H2O + FAD + 4-Dedimethylamine-4-oxo-anhydro-7-Cl-tetracycline ⇌ H(+) + FADH2 + dioxygen + Cl(-) + 4-Dedimethylamino-4-oxo-anhydrotetracycline in the intracellular. 4-keto-anhydrotetracycline:FADH2 oxidoreductase (7-halogenating) (EC 1.14.14.-), encoded by Bamb_4728.
- 2 H(+) + NADH(2-) + flavin mononucleotide ⇌ FMNH2 + NAD(+) in the intracellular. FMNH2:NAD+ oxidoreductase (EC 1.5.1.-, 1.5.1.29, 1.5.1.39, 1.5.1.41, 1.5.1.42), encoded by Bamb_4572 or Bamb_6034 or MetaCyc_GH48_5901_MONOMER or MetaCyc_GH48_5996_MONOMER or MetaCyc_GH48_3772_MONOMER or MetaCyc_GH48_3911_MONOMER or MetaCyc_GH48_4221_MONOMER or MetaCyc_GH48_4566_MONOMER or MetaCyc_GH48_4799_MONOMER or MetaCyc_GH48_4809_MONOMER or MetaCyc_GH48_4813_MONOMER or MetaCyc_GH48_4817_MONOMER or MetaCyc_GH48_4831_MONOMER or MetaCyc_GH48_5571_MONOMER or MetaCyc_GH48_65_MONOMER or MetaCyc_GH48_2025_MONOMER.

Genes: Bamb_4728, Bamb_4572, Bamb_6034, MetaCyc_GH48_5901_MONOMER, MetaCyc_GH48_5996_MONOMER, MetaCyc_GH48_3772_MONOMER, MetaCyc_GH48_3911_MONOMER, MetaCyc_GH48_4221_MONOMER, MetaCyc_GH48_4566_MONOMER, MetaCyc_GH48_4799_MONOMER, MetaCyc_GH48_4809_MONOMER, MetaCyc_GH48_4813_MONOMER, MetaCyc_GH48_4817_MONOMER, MetaCyc_GH48_4831_MONOMER, MetaCyc_GH48_5571_MONOMER, MetaCyc_GH48_65_MONOMER, MetaCyc_GH48_2025_MONOMER

Subsystem: Biosynthesis of type II polyketide products